A KEGG organism pathway
Organism: Trichormus variabilis (Prokaryotes > Bacteria > Cyanobacteriota > Trichormus)
Derived from the reference map by orthology, which does not show that the pathway is active here.

[Reaction sequence 1]
1. CO2 + D-Ribulose 1,5-bisphosphate => 3-Phospho-D-glycerate. D-Ribulose 1,5-bisphosphate + CO2 + H2O <=> 2 3-Phospho-D-glycerate (R00024, EC 4.1.1.39). Catalysed by ribulose-bisphosphate carboxylase large chain: Ava_3907; ribulose-bisphosphate carboxylase small chain: Ava_3905.
2. 3-Phospho-D-glycerate <=> 3-Phospho-D-glyceroyl phosphate. ATP + 3-Phospho-D-glycerate <=> ADP + 3-Phospho-D-glyceroyl phosphate (R01512, EC 2.7.2.3). Catalysed by phosphoglycerate kinase: Ava_0772.
3. 3-Phospho-D-glyceroyl phosphate <=> D-Glyceraldehyde 3-phosphate. D-Glyceraldehyde 3-phosphate + Orthophosphate + NAD+ <=> 3-Phospho-D-glyceroyl phosphate + NADH + H+ (R01061, EC 1.2.1.12, 1.2.1.59). Catalysed by glyceraldehyde 3-phosphate dehydrogenase (phosphorylating): Ava_0495; glyceraldehyde-3-phosphate dehydrogenase (NAD(P)+) (phosphorylating): Ava_2318. Alternatively: D-Glyceraldehyde 3-phosphate + Orthophosphate + NADP+ <=> 3-Phospho-D-glyceroyl phosphate + NADPH + H+ (R01063, EC 1.2.1.59). Catalysed by glyceraldehyde-3-phosphate dehydrogenase (NAD(P)+) (phosphorylating): Ava_2318.
4. D-Glyceraldehyde 3-phosphate <=> Glycerone phosphate (R01015, EC 5.3.1.1). Catalysed by triosephosphate isomerase (TIM): Ava_3290.
5. D-Glyceraldehyde 3-phosphate + Glycerone phosphate <=> D-Fructose 1,6-bisphosphate. D-Fructose 1,6-bisphosphate <=> Glycerone phosphate + D-Glyceraldehyde 3-phosphate (R01068, EC 4.1.2.13). Catalysed by fructose-bisphosphate aldolase, class II: Ava_2492; fructose-bisphosphate aldolase, class I: Ava_1590.
6. D-Fructose 1,6-bisphosphate => D-Fructose 6-phosphate. D-Fructose 1,6-bisphosphate + H2O <=> D-Fructose 6-phosphate + Orthophosphate (R00762, EC 3.1.3.11). Catalysed by fructose-1,6-bisphosphatase I: Ava_1680; fructose-1,6-bisphosphatase II / sedoheptulose-1,7-bisphosphatase: Ava_3697.
7. D-Fructose 6-phosphate + D-Glyceraldehyde 3-phosphate <=> D-Erythrose 4-phosphate + D-Xylulose 5-phosphate (R01067, EC 2.2.1.1). Catalysed by transketolase: Ava_1655, Ava_3645.
8. D-Erythrose 4-phosphate + Glycerone phosphate => Sedoheptulose 1,7-bisphosphate. Sedoheptulose 1,7-bisphosphate <=> Glycerone phosphate + D-Erythrose 4-phosphate (R01829, EC 4.1.2.13). Catalysed by fructose-bisphosphate aldolase, class II: Ava_2492; fructose-bisphosphate aldolase, class I: Ava_1590.
9. From the product of step 7: D-Erythrose 4-phosphate + D-Fructose 6-phosphate <=> Sedoheptulose 7-phosphate + D-Glyceraldehyde 3-phosphate. Sedoheptulose 7-phosphate + D-Glyceraldehyde 3-phosphate <=> D-Erythrose 4-phosphate + D-Fructose 6-phosphate (R08575, EC 2.2.1.2). Catalysed by transaldolase: Ava_0493, Ava_1681.
10. From the product of step 8: Sedoheptulose 1,7-bisphosphate => Sedoheptulose 7-phosphate. Sedoheptulose 1,7-bisphosphate + H2O <=> Sedoheptulose 7-phosphate + Orthophosphate (R01845, EC 3.1.3.11, 3.1.3.37). Catalysed by fructose-1,6-bisphosphatase II / sedoheptulose-1,7-bisphosphatase: Ava_3697.
11. Sedoheptulose 7-phosphate + D-Glyceraldehyde 3-phosphate <=> D-Ribose 5-phosphate + D-Xylulose 5-phosphate (R01641, EC 2.2.1.1). Catalysed by transketolase: Ava_1655, Ava_3645.
12. D-Ribose 5-phosphate <=> D-Ribulose 5-phosphate (R01056, EC 5.3.1.6). Catalysed by ribose 5-phosphate isomerase A: Ava_4491.
13. From the product of step 11: D-Xylulose 5-phosphate <=> D-Ribulose 5-phosphate. D-Ribulose 5-phosphate <=> D-Xylulose 5-phosphate (R01529, EC 5.1.3.1). Catalysed by ribulose-phosphate 3-epimerase: Ava_4675.
14. D-Ribulose 5-phosphate => D-Ribulose 1,5-bisphosphate. ATP + D-Ribulose 5-phosphate <=> ADP + D-Ribulose 1,5-bisphosphate (R01523, EC 2.7.1.19). Catalysed by phosphoribulokinase: Ava_0169, Ava_0781.

[Reaction sequence 2]
1. alpha-D-Glucose => alpha-D-Glucose 6-phosphate. ATP + alpha-D-Glucose <=> ADP + alpha-D-Glucose 6-phosphate (R01786, EC 2.7.1.2). Catalysed by glucokinase: Ava_0933; glucokinase: Ava_2265, Ava_4339. Alternatively: Polyphosphate + alpha-D-Glucose <=> Polyphosphate + alpha-D-Glucose 6-phosphate (R02189, EC 2.7.1.63). Catalysed by polyphosphate glucokinase: Ava_4014.
2. alpha-D-Glucose 6-phosphate <=> D-Fructose 6-phosphate (R13199, EC 5.3.1.9). Catalysed by glucose-6-phosphate isomerase: Ava_3708.
3. D-Fructose 6-phosphate => D-Fructose 1,6-bisphosphate. ATP + D-Fructose 6-phosphate <=> ADP + D-Fructose 1,6-bisphosphate (R00756, EC 2.7.1.11). Catalysed by ATP-dependent phosphofructokinase / diphosphate-dependent phosphofructokinase: Ava_3044.
4. D-Fructose 1,6-bisphosphate <=> Glycerone phosphate + D-Glyceraldehyde 3-phosphate. Reaction R01068 (Ava_2492, Ava_1590), as in step 5 of reaction sequence 1.
5. Glycerone phosphate <=> D-Glyceraldehyde 3-phosphate. Reaction R01015 (Ava_3290), as in step 4 of reaction sequence 1.
6. D-Glyceraldehyde 3-phosphate <=> 3-Phospho-D-glyceroyl phosphate. Reaction R01061 (Ava_0495, Ava_2318), as in step 3 of reaction sequence 1. Alternatively: Reaction R01063 (Ava_2318), as in step 3 of reaction sequence 1.
7. 3-Phospho-D-glyceroyl phosphate <=> 3-Phospho-D-glycerate. Reaction R01512 (Ava_0772), as in step 2 of reaction sequence 1.
8. 3-Phospho-D-glycerate <=> 2-Phospho-D-glycerate. 2-Phospho-D-glycerate <=> 3-Phospho-D-glycerate (R01518, EC 5.4.2.12). Catalysed by 2,3-bisphosphoglycerate-independent phosphoglycerate mutase: Ava_0723.
9. 2-Phospho-D-glycerate <=> Phosphoenolpyruvate. 2-Phospho-D-glycerate <=> Phosphoenolpyruvate + H2O (R00658, EC 4.2.1.11). Catalysed by enolase 1/2/3: Ava_3517.
10. Phosphoenolpyruvate => Pyruvate. ATP + Pyruvate <=> ADP + Phosphoenolpyruvate (R00200, EC 2.7.1.40). Catalysed by pyruvate kinase: Ava_0494, Ava_1694.

[Reaction sequence 3]
1. beta-D-Glucose 6-phosphate => D-Glucono-1,5-lactone 6-phosphate. beta-D-Glucose 6-phosphate + NADP+ <=> D-Glucono-1,5-lactone 6-phosphate + NADPH + H+ (R02736, EC 1.1.1.363, 1.1.1.49). Catalysed by glucose-6-phosphate 1-dehydrogenase: Ava_1682, Ava_C0151. Alternatively: beta-D-Glucose 6-phosphate + NAD+ <=> D-Glucono-1,5-lactone 6-phosphate + NADH + H+ (R10907, EC 1.1.1.363). Catalysed by glucose-6-phosphate 1-dehydrogenase: Ava_1682, Ava_C0151.
2. D-Glucono-1,5-lactone 6-phosphate => 6-Phospho-D-gluconate. D-Glucono-1,5-lactone 6-phosphate + H2O <=> 6-Phospho-D-gluconate (R02035, EC 3.1.1.31). Catalysed by 6-phosphogluconolactonase: Ava_4215.
3. 6-Phospho-D-gluconate => D-Ribulose 5-phosphate. 6-Phospho-D-gluconate + NADP+ <=> D-Ribulose 5-phosphate + CO2 + NADPH + H+ (R01528, EC 1.1.1.44). Catalysed by 6-phosphogluconate dehydrogenase: Ava_2527, Ava_C0152. Alternatively: 6-Phospho-D-gluconate + NAD+ <=> D-Ribulose 5-phosphate + CO2 + NADH + H+ (R10221, EC 1.1.1.343). Catalysed by 6-phosphogluconate dehydrogenase: Ava_2527, Ava_C0152.
4. D-Ribulose 5-phosphate <=> D-Xylulose 5-phosphate. Reaction R01529 (Ava_4675), as in step 13 of reaction sequence 1.
5. From the product of step 3: D-Ribulose 5-phosphate <=> D-Ribose 5-phosphate. Reaction R01056 (Ava_4491), as in step 12 of reaction sequence 1.
6. D-Ribose 5-phosphate + D-Xylulose 5-phosphate <=> Sedoheptulose 7-phosphate + D-Glyceraldehyde 3-phosphate. Reaction R01641 (Ava_1655, Ava_3645), as in step 11 of reaction sequence 1.
7. Sedoheptulose 7-phosphate + D-Glyceraldehyde 3-phosphate <=> D-Erythrose 4-phosphate + D-Fructose 6-phosphate. Reaction R08575 (Ava_0493, Ava_1681), as in step 9 of reaction sequence 1.
8. D-Erythrose 4-phosphate + D-Xylulose 5-phosphate <=> D-Fructose 6-phosphate + D-Glyceraldehyde 3-phosphate. Reaction R01067 (Ava_1655, Ava_3645), as in step 7 of reaction sequence 1.
9. D-Fructose 6-phosphate <=> alpha-D-Glucose 6-phosphate. Reaction R13199 (Ava_3708), as in step 2 of reaction sequence 2.
10. alpha-D-Glucose 6-phosphate <=> beta-D-Glucose 6-phosphate (R02739, EC 5.3.1.9). Catalysed by glucose-6-phosphate isomerase: Ava_3708.

[Reaction sequence 4]
1. Glycine + Lipoylprotein <=> [Protein]-S8-aminomethyldihydrolipoyllysine + CO2 (R03425, EC 1.4.4.2). Catalysed by glycine cleavage system P protein (glycine dehydrogenase): Ava_2762.
2. [Protein]-S8-aminomethyldihydrolipoyllysine + Tetrahydrofolate <=> Dihydrolipoylprotein + 5,10-Methylenetetrahydrofolate + Ammonia (R04125, EC 2.1.2.10). Catalysed by glycine cleavage system T protein (aminomethyltransferase): Ava_2760.
3. Dihydrolipoylprotein => Lipoylprotein. Dihydrolipoylprotein + NAD+ <=> Lipoylprotein + NADH + H+ (R03815, EC 1.8.1.4). Catalysed by dihydrolipoyl dehydrogenase: Ava_1927.
4. From the substrate of step 2: Glycine + Tetrahydrofolate => Ammonia + 5,10-Methylenetetrahydrofolate. Glycine + Tetrahydrofolate + NAD+ <=> 5,10-Methylenetetrahydrofolate + Ammonia + CO2 + NADH + H+ (R01221, EC 1.4.1.27). Catalysed by glycine cleavage system P protein (glycine dehydrogenase): Ava_2762; dihydrolipoyl dehydrogenase: Ava_1927; glycine cleavage system T protein (aminomethyltransferase): Ava_2760; glycine cleavage system H protein: Ava_2761.

[Reaction sequence 5]
1. Oxaloacetate + Acetyl-CoA <=> Citrate. Citrate + CoA <=> Acetyl-CoA + H2O + Oxaloacetate (R00351, EC 2.3.3.1, 2.3.3.5). Catalysed by citrate synthase: Ava_2713.
2. Citrate => Isocitrate. Citrate <=> cis-Aconitate + H2O (R01325, EC 4.2.1.3). Catalysed by aconitate hydratase 2 / 2-methylisocitrate dehydratase: Ava_0569. Then: Isocitrate <=> cis-Aconitate + H2O (R01900, EC 4.2.1.3). Catalysed by aconitate hydratase 2 / 2-methylisocitrate dehydratase: Ava_0569. Alternatively: Citrate <=> Isocitrate (R01324, EC 4.2.1.3). Catalysed by aconitate hydratase 2 / 2-methylisocitrate dehydratase: Ava_0569.
3. Isocitrate => 2-Oxoglutarate. Isocitrate + NADP+ <=> Oxalosuccinate + NADPH + H+ (R01899, EC 1.1.1.42). Catalysed by isocitrate dehydrogenase: Ava_4831. Then: Oxalosuccinate <=> 2-Oxoglutarate + CO2 (R00268, EC 1.1.1.42). Catalysed by isocitrate dehydrogenase: Ava_4831. Alternatively: Isocitrate + NADP+ <=> 2-Oxoglutarate + CO2 + NADPH + H+ (R00267, EC 1.1.1.42). Catalysed by isocitrate dehydrogenase: Ava_4831.

[Reaction sequence 6]
1. Pyruvate + Thiamin diphosphate => 2-(alpha-Hydroxyethyl)thiamine diphosphate. Pyruvate + Thiamin diphosphate <=> 2-(alpha-Hydroxyethyl)thiamine diphosphate + CO2 (R00014, EC 1.2.4.1). Catalysed by pyruvate dehydrogenase E1 component subunit alpha: Ava_4276; pyruvate dehydrogenase E1 component subunit beta: Ava_1491.
2. 2-(alpha-Hydroxyethyl)thiamine diphosphate + Enzyme N6-(lipoyl)lysine <=> [Dihydrolipoyllysine-residue acetyltransferase] S-acetyldihydrolipoyllysine + Thiamin diphosphate (R03270, EC 1.2.4.1). Catalysed by pyruvate dehydrogenase E1 component subunit alpha: Ava_4276; pyruvate dehydrogenase E1 component subunit beta: Ava_1491.
3. [Dihydrolipoyllysine-residue acetyltransferase] S-acetyldihydrolipoyllysine => Acetyl-CoA + Enzyme N6-(dihydrolipoyl)lysine. Acetyl-CoA + Enzyme N6-(dihydrolipoyl)lysine <=> CoA + [Dihydrolipoyllysine-residue acetyltransferase] S-acetyldihydrolipoyllysine (R02569, EC 2.3.1.12). Catalysed by pyruvate dehydrogenase E2 component (dihydrolipoyllysine-residue acetyltransferase): Ava_3176.
- Alternative to steps 1-3: Pyruvate => Acetyl-CoA. Pyruvate + CoA + NAD+ <=> Acetyl-CoA + CO2 + NADH + H+ (R00209, EC 1.2.1.104). Catalysed by pyruvate dehydrogenase E1 component subunit alpha: Ava_4276; pyruvate dehydrogenase E1 component subunit beta: Ava_1491; dihydrolipoyl dehydrogenase: Ava_1927; pyruvate dehydrogenase E2 component (dihydrolipoyllysine-residue acetyltransferase): Ava_3176. Alternatively: 2 Reduced ferredoxin + Acetyl-CoA + CO2 + 2 H+ <=> 2 Oxidized ferredoxin + Pyruvate + CoA (R01196, EC 1.2.7.1). Catalysed by pyruvate-ferredoxin/flavodoxin oxidoreductase: Ava_1080, Ava_3046. Alternatively: Pyruvate + CoA + Oxidized flavodoxin <=> Acetyl-CoA + CO2 + Reduced flavodoxin (R10866, EC 1.2.8.1). Catalysed by pyruvate-ferredoxin/flavodoxin oxidoreductase: Ava_1080, Ava_3046.
4. Enzyme N6-(dihydrolipoyl)lysine => Enzyme N6-(lipoyl)lysine. Enzyme N6-(dihydrolipoyl)lysine + NAD+ <=> Enzyme N6-(lipoyl)lysine + NADH + H+ (R07618, EC 1.8.1.4). Catalysed by dihydrolipoyl dehydrogenase: Ava_1927.

[Reaction sequence 7]
1. L-Serine => O-Acetyl-L-serine. L-Serine + Acetyl-CoA <=> O-Acetyl-L-serine + CoA (R00586, EC 2.3.1.30). Catalysed by serine O-acetyltransferase: Ava_1668, Ava_3953, Ava_5017.
2. O-Acetyl-L-serine + Hydrogen sulfide => L-Cysteine. O-Acetyl-L-serine + Hydrogen sulfide <=> L-Cysteine + Acetate (R00897, EC 2.5.1.47). Catalysed by cysteine synthase: Ava_0452, Ava_1347, Ava_2508, Ava_5019.

[Reaction sequence 8]
1. Phosphoenolpyruvate + CO2 => Oxaloacetate. Orthophosphate + Oxaloacetate <=> H2O + Phosphoenolpyruvate + CO2 (R00345, EC 4.1.1.31). Catalysed by phosphoenolpyruvate carboxylase: Ava_2134.
2. Oxaloacetate <=> (S)-Malate. (S)-Malate + NAD+ <=> Oxaloacetate + NADH + H+ (R00342, EC 1.1.1.37). Catalysed by malate dehydrogenase: Ava_1273.

[Reaction sequence 9 (genes listed for only part of it)]
1. Acetyl-CoA <=> Pyruvate. Reaction R01196 (Ava_1080, Ava_3046), as in the alternative to steps 1-3 of reaction sequence 6. Alternatively: Reaction R10866 (Ava_1080, Ava_3046), as in the alternative to steps 1-3 of reaction sequence 6.
2. Pyruvate => Phosphoenolpyruvate. ATP + Pyruvate + H2O <=> AMP + Phosphoenolpyruvate + Orthophosphate (R00199, EC 2.7.9.2). Catalysed by pyruvate, water dikinase: Ava_0441, Ava_3388, Ava_3841, Ava_4569.
3. Phosphoenolpyruvate => Oxaloacetate. Reaction R00345 (Ava_2134), as in step 1 of reaction sequence 8.
4. Oxaloacetate <=> (S)-Malate. Reaction R00342 (Ava_1273), as in step 2 of reaction sequence 8.
5. (S)-Malate <=> Fumarate. (S)-Malate <=> Fumarate + H2O (R01082, EC 4.2.1.2). Catalysed by fumarate hydratase, class II: Ava_3556.
6. Fumarate <=> Succinate. Quinone + Succinate <=> Hydroquinone + Fumarate (R02164, EC 1.3.5.1). Catalysed by succinate dehydrogenase flavoprotein subunit: Ava_0936; succinate dehydrogenase iron-sulfur subunit: Ava_0523; succinate dehydrogenase cytochrome b subunit: Ava_3648.
7. Succinate <=> Succinyl-CoA. ATP + Succinate + CoA <=> ADP + Orthophosphate + Succinyl-CoA (R00405, EC 6.2.1.5). Catalysed by succinyl-CoA synthetase alpha subunit: Ava_1784; succinyl-CoA synthetase beta subunit: Ava_1783.
8. Succinyl-CoA <=> 2-Oxoglutarate. Reaction R01197. No gene is listed for this step.
9. 2-Oxoglutarate <=> Isocitrate. Reaction R00267 (Ava_4831), as in step 3 of reaction sequence 5.
10. Isocitrate => cis-Aconitate. Reaction R01900 (Ava_0569), as in step 2 of reaction sequence 5.
11. cis-Aconitate => Citrate. Reaction R01325 (Ava_0569), as in step 2 of reaction sequence 5.
12. Citrate => (3S)-Citryl-CoA. Reaction R01322. No gene is listed for this step.
13. (3S)-Citryl-CoA => Oxaloacetate + Acetyl-CoA. Reaction R00354. No gene is listed for this step.

[Reaction sequence 10 (genes listed for only part of it)]
1. D-Ribulose 1,5-bisphosphate => 2-Phosphoglycolate + 3-Phospho-D-glycerate. D-Ribulose 1,5-bisphosphate + Oxygen <=> 3-Phospho-D-glycerate + 2-Phosphoglycolate (R03140, EC 4.1.1.39). Catalysed by ribulose-bisphosphate carboxylase large chain: Ava_3907; ribulose-bisphosphate carboxylase small chain: Ava_3905.
2. 2-Phosphoglycolate => Glycolate. Reaction R01334. No gene is listed for this step.
3. Glycolate + Oxygen => Glyoxylate + Hydrogen peroxide. Reaction R00475. No gene is listed for this step.
4. Hydrogen peroxide => Oxygen. Reaction R00009. No gene is listed for this step.
5. From the product of step 3: Glyoxylate + L-Glutamate => 2-Oxoglutarate + Glycine. Glycine + 2-Oxoglutarate <=> Glyoxylate + L-Glutamate (R00372, EC 2.6.1.44). Catalysed by alanine-glyoxylate transaminase / serine-glyoxylate transaminase / serine-pyruvate transaminase: Ava_5058.
- Alternative to step 5: Glyoxylate => Glycine. L-Alanine + Glyoxylate <=> Pyruvate + Glycine (R00369, EC 2.6.1.44). Catalysed by alanine-glyoxylate transaminase / serine-glyoxylate transaminase / serine-pyruvate transaminase: Ava_5058.
6. Glycine => L-Serine. 5,10-Methylenetetrahydrofolate + Glycine + H2O <=> Tetrahydrofolate + L-Serine (R00945, EC 2.1.2.1). Catalysed by glycine hydroxymethyltransferase: Ava_2076.
7. L-Serine + Glyoxylate <=> Hydroxypyruvate + Glycine (R00588, EC 2.6.1.45). Catalysed by alanine-glyoxylate transaminase / serine-glyoxylate transaminase / serine-pyruvate transaminase: Ava_5058.
8. Hydroxypyruvate => D-Glycerate. Reaction R01388 or R01392. No gene is listed for this step.
9. D-Glycerate => 3-Phospho-D-glycerate. ATP + D-Glycerate <=> ADP + 3-Phospho-D-glycerate (R01514, EC 2.7.1.31). Catalysed by D-glycerate 3-kinase: Ava_1031.
10. From the product of step 7: Glycine => Ammonia. Reaction R01221 (Ava_2762, Ava_1927, Ava_2760, Ava_2761), as in step 4 of reaction sequence 4.

[Reaction sequence 11 (genes listed for only part of it)]
1. 3-Phospho-D-glycerate => 3-Phosphonooxypyruvate. 3-Phospho-D-glycerate + NAD+ <=> 3-Phosphonooxypyruvate + NADH + H+ (R01513, EC 1.1.1.95). Catalysed by D-3-phosphoglycerate dehydrogenase / 2-oxoglutarate reductase: Ava_3759.
2. 3-Phosphonooxypyruvate => O-Phospho-L-serine. O-Phospho-L-serine + 2-Oxoglutarate <=> 3-Phosphonooxypyruvate + L-Glutamate (R04173, EC 2.6.1.52). Catalysed by phosphoserine aminotransferase: Ava_1171.
3. O-Phospho-L-serine => L-Serine. Reaction R00582. No gene is listed for this step.

[Further reactions]
- Acetyl-CoA => Malonyl-CoA. ATP + Acetyl-CoA + HCO3- <=> ADP + Orthophosphate + Malonyl-CoA (R00742, EC 6.4.1.2). Catalysed by acetyl-CoA carboxylase, biotin carboxylase subunit: Ava_0516; acetyl-CoA carboxylase carboxyl transferase subunit alpha: Ava_2535; acetyl-CoA carboxylase carboxyl transferase subunit beta: Ava_0185; acetyl-CoA carboxylase biotin carboxyl carrier protein: Ava_2314.
- (S)-Malate <=> Pyruvate. (S)-Malate + NAD+ <=> Pyruvate + CO2 + NADH + H+ (R00214, EC 1.1.1.38). Catalysed by malate dehydrogenase (oxaloacetate-decarboxylating): Ava_2458.
- Acetate <=> Acetyl phosphate. ATP + Acetate <=> ADP + Acetyl phosphate (R00315, EC 2.7.2.1). Catalysed by acetate kinase: Ava_0490.
- Acetate => Acetyl-CoA. ATP + Acetate + CoA <=> AMP + Diphosphate + Acetyl-CoA (R00235, EC 6.2.1.1). Catalysed by acetyl-CoA synthetase: Ava_1206.
- 10-Formyltetrahydrofolate => 5,10-Methenyltetrahydrofolate. 5,10-Methenyltetrahydrofolate + H2O <=> 10-Formyltetrahydrofolate + H+ (R01655, EC 3.5.4.9). Catalysed by methylenetetrahydrofolate dehydrogenase (NADP+) / methenyltetrahydrofolate cyclohydrolase: Ava_2703.
- 5,10-Methenyltetrahydrofolate => 5,10-Methylenetetrahydrofolate. 5,10-Methylenetetrahydrofolate + NADP+ <=> 5,10-Methenyltetrahydrofolate + NADPH (R01220, EC 1.5.1.5). Catalysed by methylenetetrahydrofolate dehydrogenase (NADP+) / methenyltetrahydrofolate cyclohydrolase: Ava_2703.
- 5,10-Methylenetetrahydrofolate => 5-Methyltetrahydrofolate. 5-Methyltetrahydrofolate + NAD+ <=> 5,10-Methylenetetrahydrofolate + NADH + H+ (R07168, EC 1.5.1.54). Catalysed by methylenetetrahydrofolate reductase (NADH): Ava_2992.
- 2-Dehydro-3-deoxy-6-phospho-D-gluconate <=> D-Glyceraldehyde 3-phosphate + Pyruvate (R05605, EC 4.1.2.14). Catalysed by 2-dehydro-3-deoxyphosphogluconate aldolase / (4S)-4-hydroxy-2-oxoglutarate aldolase: Ava_2448.
- D-Ribose 5-phosphate <=> 5-Phospho-alpha-D-ribose 1-diphosphate. ATP + D-Ribose 5-phosphate <=> AMP + 5-Phospho-alpha-D-ribose 1-diphosphate (R01049, EC 2.7.6.1). Catalysed by ribose-phosphate pyrophosphokinase: Ava_1994, Ava_4123.
- 2-Oxoglutarate <=> L-Glutamate. L-Glutamate + NADP+ + H2O <=> 2-Oxoglutarate + Ammonia + NADPH + H+ (R00248, EC 1.4.1.3). Catalysed by glutamate dehydrogenase (NAD(P)+): Ava_1204, Ava_4115.
- (Z)-But-2-ene-1,2,3-tricarboxylate <=> (2S,3R)-3-Hydroxybutane-1,2,3-tricarboxylate. (2S,3R)-3-Hydroxybutane-1,2,3-tricarboxylate <=> (Z)-But-2-ene-1,2,3-tricarboxylate + H2O (R04425, EC 4.2.1.99). Catalysed by aconitate hydratase 2 / 2-methylisocitrate dehydratase: Ava_0569.
- 2-Oxoglutarate => Succinyl-CoA. 2-Oxoglutarate + CoA + NAD+ <=> Succinyl-CoA + CO2 + NADH + H+ (R08549, EC 1.2.1.105). Catalysed by dihydrolipoyl dehydrogenase: Ava_1927.
- alpha-D-Glucose 6-phosphate <=> beta-D-Fructose 6-phosphate (R02740, EC 5.3.1.9). Catalysed by glucose-6-phosphate isomerase: Ava_3708.
- L-Serine => Ammonia + Pyruvate. L-Serine <=> Pyruvate + Ammonia (R00220, EC 4.3.1.19). Catalysed by threonine dehydratase: Ava_0676.
- D-Gluconic acid => 6-Phospho-D-gluconate. ATP + D-Gluconic acid <=> ADP + 6-Phospho-D-gluconate (R01737, EC 2.7.1.12). Catalysed by gluconokinase: Ava_4858.
- Formaldehyde => Formate. S-Formylglutathione + H2O <=> Formate + Glutathione (R00527, EC 3.1.2.12). Catalysed by S-formylglutathione hydrolase: Ava_1087.
- Formaldehyde => Formate. S-(Hydroxymethyl)glutathione + NAD+ <=> S-Formylglutathione + NADH + H+ (R06983, EC 1.1.1.284). Catalysed by S-(hydroxymethyl)glutathione dehydrogenase / alcohol dehydrogenase: Ava_1089.
- Links beta-D-Glucose and D-Glucono-1,5-lactone. beta-D-Glucose + NAD+ <=> D-Glucono-1,5-lactone + NADH + H+ (R01520, EC 1.1.1.47). Catalysed by glucose 1-dehydrogenase: Ava_1863.
- Links beta-D-Glucose and D-Glucono-1,5-lactone. beta-D-Glucose + NADP+ <=> D-Glucono-1,5-lactone + NADPH + H+ (R01521, EC 1.1.1.47). Catalysed by glucose 1-dehydrogenase: Ava_1863.

[Other genes on the map]
- Ava_4757: 2,3-dimethylmalate lyase [K03417; EC 4.1.3.30]

The pathway described above: Carbon metabolism - Trichormus variabilis
KEGG pathway ava01200
Class: Pathway map

Carbon metabolism is the most basic aspect of life. This map presents an overall view of central carbon metabolism, where the number of carbons is shown for each compound denoted by a circle, excluding a cofactor (CoA, CoM, THF, or THMPT) that is replaced by an asterisk. The map contains carbon utilization pathways of glycolysis (map00010), pentose phosphate pathway (map00030), and citrate cycle (map00020), and six known carbon fixation pathways (map00710 and map00720) as well as some pathways of methane metabolism (map00680). The six carbon fixation pathways are: (1) reductive pentose phosphate cycle (Calvin cycle) in plants and cyanobacteria that perform oxygenic photosynthesis, (2) reductive citrate cycle in photosynthetic green sulfur bacteria and some chemolithoautotrophs, (3) 3-hydroxypropionate bi-cycle in photosynthetic green nonsulfur bacteria, two variants of 4-hydroxybutyrate pathways in Crenarchaeota called (4) hydroxypropionate-hydroxybutyrate cycle and (5) dicarboxylate-hydroxybutyrate cycle, and (6) reductive acetyl-CoA pathway in methanogenic bacteria.

[Modules complete in this genome]
- Cysteine biosynthesis, serine => cysteine (M00021)
- Citrate cycle, first carbon oxidation, oxaloacetate => 2-oxoglutarate (M00010)
- Glycolysis, core module involving three-carbon compounds (M00002)
- Pentose phosphate pathway (Pentose phosphate cycle) (M00004)
- PRPP biosynthesis, ribose-5P => PRPP (M00005)
- Pentose phosphate pathway, oxidative phase, glucose-6P => ribulose-5P (M00006)
- Glycolysis (Embden-Meyerhof pathway), glucose => pyruvate (M00001)
- Pentose phosphate pathway, non-oxidative phase, fructose-6P => ribose-5P (M00007)
- Glycine cleavage system (M00621)
- CAM (Crassulacean acid metabolism), dark (M00168)
- Pyruvate oxidation, pyruvate => acetyl-CoA (M00307)
- Reductive pentose phosphate cycle (Calvin cycle) (M00165)
